PP2016-00593DR3_Data3Model_Photoautotrophy (Apolinario8/UC_projeto): Transport, extracellular
Organism: an organism or community that the file does not name
46 reactions and 13 genes.
The model file names no subsystems; reactions are grouped by the subsystem or pathway that their identifiers have in BiGG, VMH, KEGG or MetaCyc, so a group may be only a fragment of its pathway.

1. nucleobase transport, fluorouracil (extracellular) (5FLURAt)
   5-Fluorouracil [extracellular] <=> 5-Fluorouracil [cytoplasm]
   Genes: maker_Scaffold_5-augustus-gene-0.195

2. 5-Formyltetrahydrofolate uptake carrier, plasma membrane (5FTHFt)
   5-Formyltetrahydrofolate [extracellular] + H+ [extracellular] <=> 5-Formyltetrahydrofolate [cytoplasm] + H+ [cytoplasm]

3. nucleobase transport, 6-mercaptopurine (extracellular) (6MPURt)
   6-Mercaptopurine [extracellular] <=> 6-Mercaptopurine [cytoplasm]
   Genes: maker_Scaffold_5-augustus-gene-0.195

4. adenine transport via diffusion (ADEt)
   Adenine [extracellular] <=> Adenine [cytoplasm]

5. citalopram transport (extracellular) (CITALt)
   Citalopram [extracellular] <=> Citalopram [cytoplasm]

6. CO2 transport, extracellular (CO2t)
   CO2 [extracellular] <=> CO2 [cytoplasm]

7. ferrous iron uptake (GTP-dependent), plasma membrane (FE2GTPabc)
   Fe2+ [extracellular] + GTP [cytoplasm] + H2O [cytoplasm] => Fe2+ [cytoplasm] + GDP [cytoplasm] + H+ [cytoplasm] + Phosphate [cytoplasm]
   Genes: genemark_Scaffold_960-abinit-gene-0.8

8. ferric iron updtake (oxidizing), plasma membrane (FEROt), EC 1.16.3.1
   4 Fe2+ [extracellular] + 4 H+ [extracellular] + O2 [extracellular] => 4 Fe3+ [cytoplasm] + 2 H2O [extracellular]
   Genes: maker_Scaffold_1851-snap-gene-0.13

9. L-glutamine transport via diffusion (GLNt)
   L-Glutamine [extracellular] <=> L-Glutamine [cytoplasm]

10. glycolate transport via diffusion (GLYCLTt)
   Glycolate [extracellular] <=> Glycolate [cytoplasm]

11. guanine transport via diffusion (GUAt)
   Guanine [extracellular] <=> Guanine [cytoplasm]

12. H2O transport, extracellular (H2Ot)
   H2O [extracellular] <=> H2O [cytoplasm]
   Genes: maker_Scaffold_899-augustus-gene-0.126

13. lidocaine transport (extracellular) (LIDOt)
   Lidocaine [extracellular] <=> Lidocaine [cytoplasm]

14. monoethylglycinexylidide transport (extracellular) (MEGLYXYLt)
   Monoethylglycinexylidide [extracellular] <=> Monoethylglycinexylidide [cytoplasm]

15. ammonia transport, extracellular (NH4t)
   H+ [extracellular] + Ammonium [extracellular] <=> H+ [cytoplasm] + Ammonium [cytoplasm]

16. O2 transport in via diffusion (O2t)
   O2 [extracellular] <=> O2 [cytoplasm]

17. ornithine transport via diffusion (ORNt)
   L-Ornithine [extracellular] <=> L-Ornithine [cytoplasm]

18. Aminophospholipid translocase (pail18111Z160), extracellular (PAIL18111Z160t)
   ATP [cytoplasm] + H2O [cytoplasm] + 1-Phosphatidyl-D-myo-inositol (1-(11Z)-octadecenoyl,2-hexadecanoyl, 18:1(11Z)/16:0) [cytoplasm] => ADP [cytoplasm] + H+ [cytoplasm] + 1-Phosphatidyl-D-myo-inositol (1-(11Z)-octadecenoyl,2-hexadecanoyl, 18:1(11Z)/16:0) [extracellular] + Phosphate [cytoplasm]
   Genes: maker_Scaffold_571-augustus-gene-0.82

19. Aminophospholipid translocase (pail1819Z160), extracellular (PAIL1819Z160t)
   ATP [cytoplasm] + H2O [cytoplasm] + 1-Phosphatidyl-D-myo-inositol (1-(9Z)-octadecenoyl,2-hexadecanoyl, 18:1(9Z)/16:0) [cytoplasm] => ADP [cytoplasm] + H+ [cytoplasm] + 1-Phosphatidyl-D-myo-inositol (1-(9Z)-octadecenoyl,2-hexadecanoyl, 18:1(9Z)/16:0) [extracellular] + Phosphate [cytoplasm]
   Genes: maker_Scaffold_571-augustus-gene-0.82

20. Aminophospholipid translocase (pe1801819Z), extracellular (PE1801819Zt)
   ATP [cytoplasm] + H2O [cytoplasm] + phosphatidylethanolamine (18:0/18:1(9Z)) [cytoplasm] => ADP [cytoplasm] + H+ [cytoplasm] + phosphatidylethanolamine (18:0/18:1(9Z)) [extracellular] + Phosphate [cytoplasm]
   Genes: maker_Scaffold_571-augustus-gene-0.82

21. Aminophospholipid translocase (pe1801829Z12Z), extracellular (PE1801829Z12Zt)
   ATP [cytoplasm] + H2O [cytoplasm] + phosphatidylethanolamine (18:0/18:2(9Z,12Z)) [cytoplasm] => ADP [cytoplasm] + H+ [cytoplasm] + phosphatidylethanolamine (18:0/18:2(9Z,12Z)) [extracellular] + Phosphate [cytoplasm]
   Genes: maker_Scaffold_571-augustus-gene-0.82

22. Aminophospholipid translocase (pe1801835Z9Z12Z), extracellular (PE1801835Z9Z12Zt)
   ATP [cytoplasm] + H2O [cytoplasm] + phosphatidylethanolamine (18:0/18:3(5Z,9Z,12Z)) [cytoplasm] => ADP [cytoplasm] + H+ [cytoplasm] + phosphatidylethanolamine (18:0/18:3(5Z,9Z,12Z)) [extracellular] + Phosphate [cytoplasm]
   Genes: maker_Scaffold_571-augustus-gene-0.82

23. Aminophospholipid translocase (pe1801845Z9Z12Z15Z), extracellular (PE1801845Z9Z12Z15Zt)
   ATP [cytoplasm] + H2O [cytoplasm] + phosphatidylethanolamine (18:0/18:4(5Z,9Z,12Z,15Z)) [cytoplasm] => ADP [cytoplasm] + H+ [cytoplasm] + phosphatidylethanolamine (18:0/18:4(5Z,9Z,12Z,15Z)) [extracellular] + Phosphate [cytoplasm]
   Genes: maker_Scaffold_571-augustus-gene-0.82

24. Aminophospholipid translocase (pe18111Z1819Z), extracellular (PE18111Z1819Zt)
   ATP [cytoplasm] + H2O [cytoplasm] + phosphatidylethanolamine (18:1(11Z)/18:1(9Z)) [cytoplasm] => ADP [cytoplasm] + H+ [cytoplasm] + phosphatidylethanolamine (18:1(11Z)/18:1(9Z)) [extracellular] + Phosphate [cytoplasm]
   Genes: maker_Scaffold_571-augustus-gene-0.82

25. Aminophospholipid translocase (pe18111Z1829Z12Z), extracellular (PE18111Z1829Z12Zt)
   ATP [cytoplasm] + H2O [cytoplasm] + phosphatidylethanolamine (18:1(11Z)/18:2(9Z,12Z)) [cytoplasm] => ADP [cytoplasm] + H+ [cytoplasm] + phosphatidylethanolamine (18:1(11Z)/18:2(9Z,12Z)) [extracellular] + Phosphate [cytoplasm]
   Genes: maker_Scaffold_571-augustus-gene-0.82

26. Aminophospholipid translocase (pe18111Z1835Z9Z12Z), extracellular (PE18111Z1835Z9Z12Zt)
   ATP [cytoplasm] + H2O [cytoplasm] + phosphatidylethanolamine (18:1(11Z)/18:3(5Z,9Z,12Z)) [cytoplasm] => ADP [cytoplasm] + H+ [cytoplasm] + phosphatidylethanolamine (18:1(11Z)/18:3(5Z,9Z,12Z)) [extracellular] + Phosphate [cytoplasm]
   Genes: maker_Scaffold_571-augustus-gene-0.82

27. Aminophospholipid translocase (pe18111Z1845Z9Z12Z15Z), extracellular (PE18111Z1845Z9Z12Z15Zt)
   ATP [cytoplasm] + H2O [cytoplasm] + phosphatidylethanolamine (18:1(11Z)/18:4(5Z,9Z,12Z,15Z)) [cytoplasm] => ADP [cytoplasm] + H+ [cytoplasm] + phosphatidylethanolamine (18:1(11Z)/18:4(5Z,9Z,12Z,15Z)) [extracellular] + Phosphate [cytoplasm]
   Genes: maker_Scaffold_571-augustus-gene-0.82

28. Aminophospholipid translocase (pe1819Z1819Z), extracellular (PE1819Z1819Zt)
   ATP [cytoplasm] + H2O [cytoplasm] + phosphatidylethanolamine (18:1(9Z)/18:1(9Z)) [cytoplasm] => ADP [cytoplasm] + H+ [cytoplasm] + phosphatidylethanolamine (18:1(9Z)/18:1(9Z)) [extracellular] + Phosphate [cytoplasm]
   Genes: maker_Scaffold_571-augustus-gene-0.82

29. Aminophospholipid translocase (pe1819Z1829Z12Z), extracellular (PE1819Z1829Z12Zt)
   ATP [cytoplasm] + H2O [cytoplasm] + phosphatidylethanolamine (18:1(9Z)/18:2(9Z,12Z)) [cytoplasm] => ADP [cytoplasm] + H+ [cytoplasm] + phosphatidylethanolamine (18:1(9Z)/18:2(9Z,12Z)) [extracellular] + Phosphate [cytoplasm]
   Genes: maker_Scaffold_571-augustus-gene-0.82

30. Aminophospholipid translocase (pe1819Z1835Z9Z12Z), extracellular (PE1819Z1835Z9Z12Zt)
   ATP [cytoplasm] + H2O [cytoplasm] + phosphatidylethanolamine (18:1(9Z)/18:3(5Z,9Z,12Z)) [cytoplasm] => ADP [cytoplasm] + H+ [cytoplasm] + phosphatidylethanolamine (18:1(9Z)/18:3(5Z,9Z,12Z)) [extracellular] + Phosphate [cytoplasm]
   Genes: maker_Scaffold_571-augustus-gene-0.82

31. Aminophospholipid translocase (pe1819Z1845Z9Z12Z15Z), extracellular (PE1819Z1845Z9Z12Z15Zt)
   ATP [cytoplasm] + H2O [cytoplasm] + phosphatidylethanolamine (18:1(9Z)/18:4(5Z,9Z,12Z,15Z)) [cytoplasm] => ADP [cytoplasm] + H+ [cytoplasm] + phosphatidylethanolamine (18:1(9Z)/18:4(5Z,9Z,12Z,15Z)) [extracellular] + Phosphate [cytoplasm]
   Genes: maker_Scaffold_571-augustus-gene-0.82

32. Aminophospholipid translocase (pe1829Z12Z1835Z9Z12Z), extracellular (PE1829Z12Z1835Z9Z12Zt)
   ATP [cytoplasm] + H2O [cytoplasm] + phosphatidylethanolamine (18:2(9Z,12Z)/18:3(5Z,9Z,12Z)) [cytoplasm] => ADP [cytoplasm] + H+ [cytoplasm] + phosphatidylethanolamine (18:2(9Z,12Z)/18:3(5Z,9Z,12Z)) [extracellular] + Phosphate [cytoplasm]
   Genes: maker_Scaffold_571-augustus-gene-0.82

33. Aminophospholipid translocase (pg18111Z160), extracellular (PG18111Z160t)
   ATP [cytoplasm] + H2O [cytoplasm] + Phosphatidylglycerol (1-(11Z)-octadecenoyl,2-hexadecanoyl, 18:1(11Z)/16:0) [cytoplasm] => ADP [cytoplasm] + H+ [cytoplasm] + Phosphatidylglycerol (1-(11Z)-octadecenoyl,2-hexadecanoyl, 18:1(11Z)/16:0) [extracellular] + Phosphate [cytoplasm]
   Genes: maker_Scaffold_571-augustus-gene-0.82

34. Aminophospholipid translocase (pg1819Z160), extracellular (PG1819Z160t)
   ATP [cytoplasm] + H2O [cytoplasm] + Phosphatidylglycerol (1-(9Z)-octadecenoyl,2-hexadecanoyl, 18:1(9Z)/16:0) [cytoplasm] => ADP [cytoplasm] + H+ [cytoplasm] + Phosphatidylglycerol (1-(9Z)-octadecenoyl,2-hexadecanoyl, 18:1(9Z)/16:0) [extracellular] + Phosphate [cytoplasm]
   Genes: maker_Scaffold_571-augustus-gene-0.82

35. Aminophospholipid translocase (pgp18111Z160), extracellular (PGP18111Z160t)
   ATP [cytoplasm] + H2O [cytoplasm] + Phosphatidylglycerophosphate (1-(11Z)-octadecenoyl,2-hexadecanoyl, 18:1(11Z)/16:0) [cytoplasm] => ADP [cytoplasm] + H+ [cytoplasm] + Phosphatidylglycerophosphate (1-(11Z)-octadecenoyl,2-hexadecanoyl, 18:1(11Z)/16:0) [extracellular] + Phosphate [cytoplasm]
   Genes: maker_Scaffold_571-augustus-gene-0.82

36. Aminophospholipid translocase (pgp1819Z160), extracellular (PGP1819Z160t)
   ATP [cytoplasm] + H2O [cytoplasm] + Phosphatidylglycerophosphate (1-(9Z)-octadecenoyl,2-hexadecanoyl, 18:1(9Z)/16:0) [cytoplasm] => ADP [cytoplasm] + H+ [cytoplasm] + Phosphatidylglycerophosphate (1-(9Z)-octadecenoyl,2-hexadecanoyl, 18:1(9Z)/16:0) [extracellular] + Phosphate [cytoplasm]
   Genes: maker_Scaffold_571-augustus-gene-0.82

37. D-ribose transport via diffusion (RIBt)
   D-Ribose [extracellular] <=> D-Ribose [cytoplasm]

38. Sulfate:Na+ symporter, extracellular (SO4NA1t)
   Sodium [extracellular] + Sulfate [extracellular] <=> Sodium [cytoplasm] + Sulfate [cytoplasm]
   Genes: genemark_Scaffold_458-abinit-gene-0.18

39. nucleobase transport, tegafur (extracellular) (TEGAt)
   Tegafur [extracellular] <=> Tegafur [cytoplasm]
   Genes: maker_Scaffold_5-augustus-gene-0.195

40. nucleobase transport, thioguanine (extracellular) (TGUAt)
   Thioguanine [extracellular] <=> Thioguanine [cytoplasm]
   Genes: maker_Scaffold_5-augustus-gene-0.195

41. Thiosulfate transport, extracellular (TSULt)
   Thiosulfate [extracellular] <=> Thiosulfate [cytoplasm]

42. Urate permease (URATEt)
   H+ [extracellular] + Urate [extracellular] <=> H+ [cytoplasm] + Urate [cytoplasm]
   Genes: maker_Scaffold_5-augustus-gene-0.195

43. Urea active transporter, extracellular (UREAt)
   Sodium [extracellular] + Urea [extracellular] <=> Sodium [cytoplasm] + Urea [cytoplasm]
   Genes: snap_masked_Scaffold_1283-abinit-gene-0.7

44. The glucose/fructose:H+ symporter, STP13 (GLCt2)
   H+ [extracellular] + glc-A [extracellular] <=> alpha-D-glucose [cytoplasm] + H+ [cytoplasm]
   Genes: (maker_Scaffold_522-augustus-gene-0.35) or (maker_Scaffold_128-snap-gene-0.153) or (maker_Scaffold_872-augustus-gene-0.29) or (maker_Scaffold_644-augustus-gene-0.82) or (maker_Scaffold_479-augustus-gene-0.63) or (maker_Scaffold_458-augustus-gene-0.106)

45. L-tryptophan transport via diffusion (TRPt)
   trp-L [extracellular] <=> L-Tryptophan [cytoplasm]

46. glycine transport via diffusion (GLYt)
   gly [extracellular] <=> Glycine [cytoplasm]